A KEGG organism pathway
Organism: Rousettus aegyptiacus (Egyptian rousette) (Eukaryotes > Animals > Mammals > Chiroptera)
The steps and any description are KEGG's general ones. This genome's genes are matched to them by orthology.

[Reaction sequence 1]
(1) beta-D-Glucose 6-phosphate <=> D-Glucono-1,5-lactone 6-phosphate. beta-D-Glucose 6-phosphate + NADP+ <=> D-Glucono-1,5-lactone 6-phosphate + NADPH + H+ (R02736, EC 1.1.1.363, 1.1.1.49). Catalysed by glucose-6-phosphate 1-dehydrogenase: G6PD (107499566). Alternatively: beta-D-Glucose 6-phosphate + NAD+ <=> D-Glucono-1,5-lactone 6-phosphate + NADH + H+ (R10907, EC 1.1.1.363). Catalysed by glucose-6-phosphate 1-dehydrogenase: G6PD.
(2) D-Glucono-1,5-lactone 6-phosphate <=> 6-Phospho-D-gluconate. D-Glucono-1,5-lactone 6-phosphate + H2O <=> 6-Phospho-D-gluconate (R02035, EC 3.1.1.31). Catalysed by 6-phosphogluconolactonase: PGLS (107517250).
(3) 6-Phospho-D-gluconate <=> D-Ribulose 5-phosphate. 6-Phospho-D-gluconate + NADP+ <=> D-Ribulose 5-phosphate + CO2 + NADPH + H+ (R01528, EC 1.1.1.44). Catalysed by 6-phosphogluconate dehydrogenase: PGD (107513099). Alternatively: 6-Phospho-D-gluconate + NAD+ <=> D-Ribulose 5-phosphate + CO2 + NADH + H+ (R10221, EC 1.1.1.343). Catalysed by 6-phosphogluconate dehydrogenase: PGD.
(4) D-Ribulose 5-phosphate <=> D-Xylulose 5-phosphate (R01529, EC 5.1.3.1). Catalysed by ribulose-phosphate 3-epimerase: RPE (107517642).
(5) From the product of step 3: D-Ribulose 5-phosphate <=> D-Ribose 5-phosphate. D-Ribose 5-phosphate <=> D-Ribulose 5-phosphate (R01056, EC 5.3.1.6). Catalysed by ribose 5-phosphate isomerase A: RPIA (107512330).
(6) D-Ribose 5-phosphate + D-Xylulose 5-phosphate <=> Sedoheptulose 7-phosphate + D-Glyceraldehyde 3-phosphate. Sedoheptulose 7-phosphate + D-Glyceraldehyde 3-phosphate <=> D-Ribose 5-phosphate + D-Xylulose 5-phosphate (R01641, EC 2.2.1.1). Catalysed by transketolase: TKTL2 (107515611), TKT (107516560), TKTL1 (107517765).
(7) Sedoheptulose 7-phosphate + D-Glyceraldehyde 3-phosphate <=> D-Erythrose 4-phosphate + D-Fructose 6-phosphate (R08575, EC 2.2.1.2). Catalysed by transaldolase: TALDO1 (107507222).
(8) D-Erythrose 4-phosphate + D-Xylulose 5-phosphate <=> D-Fructose 6-phosphate + D-Glyceraldehyde 3-phosphate. D-Fructose 6-phosphate + D-Glyceraldehyde 3-phosphate <=> D-Erythrose 4-phosphate + D-Xylulose 5-phosphate (R01067, EC 2.2.1.1). Catalysed by transketolase: TKTL2, TKT, TKTL1.
(9) D-Fructose 6-phosphate <=> alpha-D-Glucose 6-phosphate. alpha-D-Glucose 6-phosphate <=> D-Fructose 6-phosphate (R13199, EC 5.3.1.9). Catalysed by glucose-6-phosphate isomerase: GPI (107521416).
(10) alpha-D-Glucose 6-phosphate <=> beta-D-Glucose 6-phosphate (R02739, EC 5.3.1.9). Catalysed by glucose-6-phosphate isomerase: GPI.

[Reaction sequence 2 (genes listed for only part of it)]
(1) CO2 + D-Ribulose 1,5-bisphosphate <=> 3-Phospho-D-glycerate. Reaction R00024. No gene is listed for this step.
(2) 3-Phospho-D-glycerate <=> 3-Phospho-D-glyceroyl phosphate. ATP + 3-Phospho-D-glycerate <=> ADP + 3-Phospho-D-glyceroyl phosphate (R01512, EC 2.7.2.3). Catalysed by phosphoglycerate kinase: PGK1 (107503843), PGK2 (107512121).
(3) 3-Phospho-D-glyceroyl phosphate <=> D-Glyceraldehyde 3-phosphate. D-Glyceraldehyde 3-phosphate + Orthophosphate + NAD+ <=> 3-Phospho-D-glyceroyl phosphate + NADH + H+ (R01061, EC 1.2.1.12). Catalysed by glyceraldehyde 3-phosphate dehydrogenase (phosphorylating): 107512713, 107516170, GAPDH (107519804).
(4) D-Glyceraldehyde 3-phosphate <=> Glycerone phosphate (R01015, EC 5.3.1.1). Catalysed by triosephosphate isomerase (TIM): TPI1 (107519799).
(5) D-Glyceraldehyde 3-phosphate + Glycerone phosphate <=> D-Fructose 1,6-bisphosphate. D-Fructose 1,6-bisphosphate <=> Glycerone phosphate + D-Glyceraldehyde 3-phosphate (R01068, EC 4.1.2.13). Catalysed by fructose-bisphosphate aldolase, class I: ALDOB (107499582), ALDOC (107507787), ALDOA (107515839).
(6) D-Fructose 1,6-bisphosphate <=> D-Fructose 6-phosphate. D-Fructose 1,6-bisphosphate + H2O <=> D-Fructose 6-phosphate + Orthophosphate (R00762, EC 3.1.3.11). Catalysed by fructose-1,6-bisphosphatase I: FBP2 (107518087), FBP1 (107518089).
(7) D-Fructose 6-phosphate + D-Glyceraldehyde 3-phosphate <=> D-Erythrose 4-phosphate + D-Xylulose 5-phosphate. Reaction R01067 (TKTL2, TKT, TKTL1), as in step 8 of reaction sequence 1.
(8) D-Erythrose 4-phosphate + Glycerone phosphate <=> Sedoheptulose 1,7-bisphosphate. Sedoheptulose 1,7-bisphosphate <=> Glycerone phosphate + D-Erythrose 4-phosphate (R01829, EC 4.1.2.13). Catalysed by fructose-bisphosphate aldolase, class I: ALDOB, ALDOC, ALDOA.
(9) From the product of step 7: D-Erythrose 4-phosphate + D-Fructose 6-phosphate <=> Sedoheptulose 7-phosphate + D-Glyceraldehyde 3-phosphate. Reaction R08575 (TALDO1), as in step 7 of reaction sequence 1.
(10) From the product of step 8: Sedoheptulose 1,7-bisphosphate <=> Sedoheptulose 7-phosphate. Reaction R01845. No gene is listed for this step.
(11) Sedoheptulose 7-phosphate + D-Glyceraldehyde 3-phosphate <=> D-Ribose 5-phosphate + D-Xylulose 5-phosphate. Reaction R01641 (TKTL2, TKT, TKTL1), as in step 6 of reaction sequence 1.
(12) D-Ribose 5-phosphate <=> D-Ribulose 5-phosphate. Reaction R01056 (RPIA), as in step 5 of reaction sequence 1.
(13) From the product of step 11: D-Xylulose 5-phosphate <=> D-Ribulose 5-phosphate. Reaction R01529 (RPE), as in step 4 of reaction sequence 1.
(14) D-Ribulose 5-phosphate <=> D-Ribulose 1,5-bisphosphate. Reaction R01523. No gene is listed for this step.

[Further reactions]
  Acetyl-CoA <=> Malonyl-CoA. ATP + Acetyl-CoA + HCO3- <=> ADP + Orthophosphate + Malonyl-CoA (R00742, EC 6.4.1.2). Catalysed by acetyl-CoA carboxylase / biotin carboxylase 2: ACACB (107500131); acetyl-CoA carboxylase / biotin carboxylase 1: ACACA (107503301).
  3-Hydroxypropionyl-CoA <=> Propenoyl-CoA. 3-Hydroxypropionyl-CoA <=> Propenoyl-CoA + H2O (R03045, EC 4.2.1.17). Catalysed by enoyl-CoA hydratase: ECHS1 (107517164); enoyl-CoA hydratase / 3-hydroxyacyl-CoA dehydrogenase / 3,2-trans-enoyl-CoA isomerase: EHHADH (107518255); enoyl-CoA hydratase / long-chain 3-hydroxyacyl-CoA dehydrogenase: HADHA (107498535).
  Propanoyl-CoA <=> (S)-Methylmalonyl-CoA. ATP + Propanoyl-CoA + HCO3- <=> ADP + Orthophosphate + (S)-Methylmalonyl-CoA (R01859, EC 6.4.1.3). Catalysed by propionyl-CoA carboxylase alpha subunit: PCCA (107499195); propionyl-CoA carboxylase beta subunit: PCCB (107508499).
  (S)-Methylmalonyl-CoA <=> (R)-Methylmalonyl-CoA. (R)-Methylmalonyl-CoA <=> (S)-Methylmalonyl-CoA (R02765, EC 5.1.99.1). Catalysed by methylmalonyl-CoA/ethylmalonyl-CoA epimerase: MCEE (107515771).
  (R)-Methylmalonyl-CoA <=> Succinyl-CoA (R00833, EC 5.4.99.2). Catalysed by methylmalonyl-CoA mutase: MMUT (107506872).
  Succinate <=> Fumarate. Quinone + Succinate <=> Hydroquinone + Fumarate (R02164, EC 1.3.5.1). Catalysed by succinate dehydrogenase (ubiquinone) flavoprotein subunit: SDHA (107499960); succinate dehydrogenase (ubiquinone) iron-sulfur subunit: SDHB (107501827); succinate dehydrogenase (ubiquinone) cytochrome b560 subunit: SDHC (107504683); succinate dehydrogenase (ubiquinone) membrane anchor subunit: SDHD (107512967).
  Fumarate <=> (S)-Malate. (S)-Malate <=> Fumarate + H2O (R01082, EC 4.2.1.2). Catalysed by fumarate hydratase, class II: FH (107521751).
  Crotonoyl-CoA <=> (S)-3-Hydroxybutanoyl-CoA. (S)-3-Hydroxybutanoyl-CoA <=> Crotonoyl-CoA + H2O (R03026, EC 4.2.1.17). Catalysed by enoyl-CoA hydratase: ECHS1; enoyl-CoA hydratase / 3-hydroxyacyl-CoA dehydrogenase / 3,2-trans-enoyl-CoA isomerase: EHHADH; enoyl-CoA hydratase / long-chain 3-hydroxyacyl-CoA dehydrogenase: HADHA.
  (S)-3-Hydroxybutanoyl-CoA <=> Acetoacetyl-CoA. (S)-3-Hydroxybutanoyl-CoA + NAD+ <=> Acetoacetyl-CoA + NADH + H+ (R01975, EC 1.1.1.35). Catalysed by 3-hydroxyacyl-CoA dehydrogenase: HADH (107511528); enoyl-CoA hydratase / 3-hydroxyacyl-CoA dehydrogenase / 3,2-trans-enoyl-CoA isomerase: EHHADH.
  Acetoacetyl-CoA <=> Acetyl-CoA. 2 Acetyl-CoA <=> CoA + Acetoacetyl-CoA (R00238, EC 2.3.1.9). Catalysed by acetyl-CoA C-acetyltransferase: ACAT2 (107514730), ACAT1 (107518686).
  Pyruvate <=> Oxaloacetate. ATP + Pyruvate + HCO3- <=> ADP + Orthophosphate + Oxaloacetate (R00344, EC 6.4.1.1). Catalysed by pyruvate carboxylase: PC (107503819).
  Oxaloacetate <=> (S)-Malate. (S)-Malate + NAD+ <=> Oxaloacetate + NADH + H+ (R00342, EC 1.1.1.37). Catalysed by malate dehydrogenase: MDH1 (107519878); malate dehydrogenase: MDH2 (107511802).
  2-Oxoglutarate <=> Isocitrate. Isocitrate + NADP+ <=> 2-Oxoglutarate + CO2 + NADPH + H+ (R00267, EC 1.1.1.42). Catalysed by isocitrate dehydrogenase: IDH1 (107505158), IDH2 (107514157).
  Isocitrate <=> cis-Aconitate. Isocitrate <=> cis-Aconitate + H2O (R01900, EC 4.2.1.3). Catalysed by aconitate hydratase: ACO2 (107505586), ACO1 (107507415).
  cis-Aconitate <=> Citrate. Citrate <=> cis-Aconitate + H2O (R01325, EC 4.2.1.3). Catalysed by aconitate hydratase: ACO2, ACO1.
  Citrate <=> Acetyl-CoA. ATP + Citrate + CoA <=> ADP + Orthophosphate + Acetyl-CoA + Oxaloacetate (R00352, EC 2.3.3.8). Catalysed by ATP citrate (pro-S)-lyase: ACLY (107513807).
  (2S)-Ethylmalonyl-CoA <=> (2R)-Ethylmalonyl-CoA (R09979, EC 5.1.99.1). Catalysed by methylmalonyl-CoA/ethylmalonyl-CoA epimerase: MCEE.
  Oxaloacetate + Acetyl-CoA <=> Citrate. Citrate + CoA <=> Acetyl-CoA + H2O + Oxaloacetate (R00351, EC 2.3.3.1). Catalysed by citrate synthase: CS (107521232).
  Isocitrate <=> Oxalosuccinate. Isocitrate + NADP+ <=> Oxalosuccinate + NADPH + H+ (R01899, EC 1.1.1.42). Catalysed by isocitrate dehydrogenase: IDH1, IDH2.
  Oxalosuccinate <=> 2-Oxoglutarate. Oxalosuccinate <=> 2-Oxoglutarate + CO2 (R00268, EC 1.1.1.42). Catalysed by isocitrate dehydrogenase: IDH1, IDH2.
  2-Oxoglutarate <=> L-Glutamate. L-Glutamate + NADP+ + H2O <=> 2-Oxoglutarate + Ammonia + NADPH + H+ (R00248, EC 1.4.1.3). Catalysed by glutamate dehydrogenase (NAD(P)+): GLUD1 (107509902).
  Glutaryl-CoA <=> Crotonoyl-CoA. Glutaryl-CoA + Electron-transferring flavoprotein <=> Crotonoyl-CoA + Reduced electron-transferring flavoprotein + CO2 (R02488, EC 1.3.8.6). Catalysed by glutaryl-CoA dehydrogenase: GCDH (107519448).
  L-2-Aminoadipate <=> 2-Oxoadipate. L-2-Aminoadipate + 2-Oxoglutarate <=> 2-Oxoadipate + L-Glutamate (R01939, EC 2.6.1.39). Catalysed by kynurenine/2-aminoadipate aminotransferase: AADAT (107512524).
  Glycine <=> L-Serine. 5,10-Methylenetetrahydrofolate + Glycine + H2O <=> Tetrahydrofolate + L-Serine (R00945, EC 2.1.2.1). Catalysed by glycine hydroxymethyltransferase: SHMT2 (107501487), SHMT1 (107511081).
  L-Serine <=> Hydroxypyruvate. L-Serine + Glyoxylate <=> Hydroxypyruvate + Glycine (R00588, EC 2.6.1.45). Catalysed by alanine-glyoxylate transaminase / serine-glyoxylate transaminase / serine-pyruvate transaminase: AGXT (107510573).
  Hydroxypyruvate <=> D-Glycerate. D-Glycerate + NAD+ <=> Hydroxypyruvate + NADH + H+ (R01388, EC 1.1.1.81). Catalysed by glyoxylate/hydroxypyruvate reductase: GRHPR (107511665).
  D-Glycerate <=> 2-Phospho-D-glycerate. D-Glycerate + ATP <=> 2-Phospho-D-glycerate + ADP (R08572, EC 2.7.1.165). Catalysed by glycerate 2-kinase: GLYCTK (107498585).
  2-Phospho-D-glycerate <=> Phosphoenolpyruvate. 2-Phospho-D-glycerate <=> Phosphoenolpyruvate + H2O (R00658, EC 4.2.1.11). Catalysed by enolase 1/2/3: ENO3 (107509478), ENO2 (107519838), ENO1 (107520165).
  5-Carboxy-2-pentenoyl-CoA <=> (3S)-3-Hydroxyadipyl-CoA. 5-Carboxy-2-pentenoyl-CoA + H2O <=> (3S)-3-Hydroxyadipyl-CoA (R06942, EC 4.2.1.17). Catalysed by enoyl-CoA hydratase: ECHS1; enoyl-CoA hydratase / 3-hydroxyacyl-CoA dehydrogenase / 3,2-trans-enoyl-CoA isomerase: EHHADH; enoyl-CoA hydratase / long-chain 3-hydroxyacyl-CoA dehydrogenase: HADHA.
  (3S)-3-Hydroxyadipyl-CoA <=> 3-Oxoadipyl-CoA. (3S)-3-Hydroxyadipyl-CoA + NAD+ <=> 3-Oxoadipyl-CoA + NADH + H+ (R06941, EC 1.1.1.35). Catalysed by 3-hydroxyacyl-CoA dehydrogenase: HADH; enoyl-CoA hydratase / 3-hydroxyacyl-CoA dehydrogenase / 3,2-trans-enoyl-CoA isomerase: EHHADH.
  Oxaloacetate <=> L-Aspartate. L-Aspartate + 2-Oxoglutarate <=> Oxaloacetate + L-Glutamate (R00355, EC 2.6.1.1). Catalysed by aspartate aminotransferase, cytoplasmic: GOT1L1 (107515948), GOT1 (107520390); aspartate aminotransferase, mitochondrial: GOT2 (107516346).
  Pyruvate <=> L-Alanine. L-Alanine + 2-Oxoglutarate <=> Pyruvate + L-Glutamate (R00258, EC 2.6.1.2). Catalysed by alanine transaminase: GPT (107503496), GPT2 (107512265).
  Acetate <=> Acetyl-CoA. ATP + Acetate + CoA <=> AMP + Diphosphate + Acetyl-CoA (R00235, EC 6.2.1.1). Catalysed by acetyl-CoA synthetase: ACSS1 (107499913), ACSS2 (107500787).
  Formate + Tetrahydrofolate <=> 10-Formyltetrahydrofolate. Tetrahydrofolate + Formate + ATP <=> ADP + Orthophosphate + 10-Formyltetrahydrofolate (R00943, EC 6.3.4.3). Catalysed by methylenetetrahydrofolate dehydrogenase (NADP+) / methenyltetrahydrofolate cyclohydrolase / formyltetrahydrofolate synthetase: MTHFD1 (107509318).
  10-Formyltetrahydrofolate <=> 5,10-Methenyltetrahydrofolate. 5,10-Methenyltetrahydrofolate + H2O <=> 10-Formyltetrahydrofolate + H+ (R01655, EC 3.5.4.9). Catalysed by methylenetetrahydrofolate dehydrogenase (NADP+) / methenyltetrahydrofolate cyclohydrolase / formyltetrahydrofolate synthetase: MTHFD1.
  5,10-Methenyltetrahydrofolate <=> 5,10-Methylenetetrahydrofolate. 5,10-Methylenetetrahydrofolate + NADP+ <=> 5,10-Methenyltetrahydrofolate + NADPH (R01220, EC 1.5.1.5). Catalysed by methylenetetrahydrofolate dehydrogenase (NADP+) / methenyltetrahydrofolate cyclohydrolase / formyltetrahydrofolate synthetase: MTHFD1.
  (2R)-3-Sulfolactate <=> 3-Sulfopyruvate. (2R)-3-Sulfolactate + NAD+ <=> 3-Sulfopyruvate + NADH + H+ (R07136, EC 1.1.1.37). Catalysed by malate dehydrogenase: MDH1; malate dehydrogenase: MDH2.
  3-Oxopropanoate <=> Acetyl-CoA. 3-Oxopropanoate + CoA + NAD+ <=> Acetyl-CoA + CO2 + NADH + H+ (R00705, EC 1.2.1.18, 1.2.1.27). Catalysed by malonate-semialdehyde dehydrogenase (acetylating) / methylmalonate-semialdehyde dehydrogenase: ALDH6A1 (107507688).
  3-Oxopropanoate <=> Acetyl-CoA. 3-Oxopropanoate + CoA + NADP+ <=> Acetyl-CoA + CO2 + NADPH + H+ (R00706, EC 1.2.1.18). Catalysed by malonate-semialdehyde dehydrogenase (acetylating) / methylmalonate-semialdehyde dehydrogenase: ALDH6A1.
  Glycerone <=> Glycerone phosphate. ATP + Glycerone <=> ADP + Glycerone phosphate (R01011, EC 2.7.1.29). Catalysed by triose/dihydroxyacetone kinase / FAD-AMP lyase (cyclizing): TKFC (107504751).
  D-Fructose 6-phosphate <=> D-Fructose 1,6-bisphosphate. ATP + D-Fructose 6-phosphate <=> ADP + D-Fructose 1,6-bisphosphate (R00756, EC 2.7.1.11). Catalysed by 6-phosphofructokinase 1: PFKM (107499890), PFKL (107510162), PFKP (107519463).
  (S)-Malate <=> Pyruvate + CO2. (S)-Malate + NADP+ <=> Pyruvate + CO2 + NADPH + H+ (R00216, EC 1.1.1.40). Catalysed by malate dehydrogenase (oxaloacetate-decarboxylating)(NADP+): ME1 (107497130), ME3 (107518543).
  Sulfate <=> Adenylyl sulfate. ATP + Sulfate <=> Diphosphate + Adenylyl sulfate (R00529, EC 2.7.7.4). Catalysed by 3'-phosphoadenosine 5'-phosphosulfate synthase: PAPSS2 (107501762), PAPSS1 (107518805).
  Adenylyl sulfate <=> 3'-Phosphoadenylyl sulfate. ATP + Adenylyl sulfate <=> ADP + 3'-Phosphoadenylyl sulfate (R00509, EC 2.7.1.25). Catalysed by 3'-phosphoadenosine 5'-phosphosulfate synthase: PAPSS2, PAPSS1.
  Acetaldehyde <=> Acetate. Acetaldehyde + NAD+ + H2O <=> Acetate + NADH + H+ (R00710, EC 1.2.1.3). Catalysed by aldehyde dehydrogenase (NAD+): ALDH16A1 (107498816), ALDH3A2 (107511066), ALDH1B1 (107511660), ALDH2 (107513257); aldehyde dehydrogenase family 9 member A1: ALDH9A1 (107512731); aldehyde dehydrogenase family 7 member A1: ALDH7A1 (107498603).
  Acetaldehyde <=> Acetate. Acetaldehyde + NADP+ + H2O <=> Acetate + NADPH + H+ (R00711, EC 1.2.1.5). Catalysed by aldehyde dehydrogenase (NAD(P)+): ALDH3B1 (107503495), 107503541, ALDH3A1 (107511050).
  Ethylene oxide <=> Ethylene glycol. Ethylene oxide + H2O <=> Ethylene glycol (R05842, EC 3.3.2.10). Catalysed by soluble epoxide hydrolase / lipid-phosphate phosphatase: EPHX2 (107507539).
  Glycolate <=> Glyoxylate. Glycolate + NADP+ <=> Glyoxylate + NADPH + H+ (R00465, EC 1.1.1.79). Catalysed by glyoxylate/hydroxypyruvate reductase: GRHPR.
  Glycolate <=> Glyoxylate. Glycolate + Oxygen <=> Glyoxylate + Hydrogen peroxide (R00475, EC 1.1.3.15). Catalysed by (S)-2-hydroxy-acid oxidase: HAO1 (107508434).
  Succinate <=> Succinyl-CoA. ITP + Succinate + CoA <=> IDP + Orthophosphate + Succinyl-CoA (R00727, EC 6.2.1.4). Catalysed by succinyl-CoA synthetase alpha subunit: SUCLG1 (107506371); succinyl-CoA synthetase beta subunit: SUCLG2 (107513486), SUCLA2 (107520931).
  Fumarate + Acetoacetate <=> 4-Fumarylacetoacetate. Acetoacetate + Fumarate <=> 4-Fumarylacetoacetate + H2O (R01364, EC 3.7.1.2). Catalysed by fumarylacetoacetase: FAH (107500501).
  Pyruvate <=> Phosphoenolpyruvate. ATP + Pyruvate <=> ADP + Phosphoenolpyruvate (R00200, EC 2.7.1.40). Catalysed by pyruvate kinase: PARP6 (107501089), PKM (118600302).
  Pyruvate <=> Acetyl-CoA. Pyruvate + CoA + NAD+ <=> Acetyl-CoA + CO2 + NADH + H+ (R00209, EC 1.2.1.104). Catalysed by pyruvate dehydrogenase E1 component subunit alpha: PDHA2 (107510629), PDHA1 (107511924); pyruvate dehydrogenase E1 component subunit beta: PDHB (107503397); dihydrolipoyl dehydrogenase: DLD (107501077); pyruvate dehydrogenase E2 component (dihydrolipoyllysine-residue acetyltransferase): DLAT (107512964).
  Succinate semialdehyde <=> Succinate. Succinate semialdehyde + NAD+ + H2O <=> Succinate + NADH + H+ (R00713, EC 1.2.1.24). Catalysed by succinate-semialdehyde dehydrogenase: ALDH5A1 (107508881).
  Oxaloacetate <=> Phosphoenolpyruvate. GTP + Oxaloacetate <=> GDP + Phosphoenolpyruvate + CO2 (R00431, EC 4.1.1.32). Catalysed by phosphoenolpyruvate carboxykinase (GTP): PCK1 (107500094).
  Oxaloacetate <=> Phosphoenolpyruvate. ITP + Oxaloacetate <=> IDP + Phosphoenolpyruvate + CO2 (R00726, EC 4.1.1.32). Catalysed by phosphoenolpyruvate carboxykinase (GTP): PCK1.
  L-Glutamate <=> 2-Oxoglutarate. L-Glutamate + NAD+ + H2O <=> 2-Oxoglutarate + Ammonia + NADH + H+ (R00243, EC 1.4.1.3). Catalysed by glutamate dehydrogenase (NAD(P)+): GLUD1.
  2-Oxoglutarate <=> Succinyl-CoA. 2-Oxoglutarate + CoA + NAD+ <=> Succinyl-CoA + CO2 + NADH + H+ (R08549, EC 1.2.1.105). Catalysed by 2-oxoglutarate dehydrogenase E1 component: OGDHL (107508920), OGDH (107512393); dihydrolipoyl dehydrogenase: DLD; 2-oxoglutarate dehydrogenase E2 component (dihydrolipoamide succinyltransferase): DLST (107504820).
  L-Glutamate <=> 4-Aminobutanoate. L-Glutamate <=> 4-Aminobutanoate + CO2 (R00261, EC 4.1.1.15). Catalysed by glutamate decarboxylase: GAD2 (107500115), 107503334, GAD1 (107521061).
  4-Aminobutanoate <=> Succinate semialdehyde. 4-Aminobutanoate + 2-Oxoglutarate <=> Succinate semialdehyde + L-Glutamate (R01648, EC 2.6.1.19). Catalysed by 4-aminobutyrate aminotransferase / (S)-3-amino-2-methylpropionate transaminase: ABAT (107515376).
  L-Glutamate <=> L-Glutamyl-tRNA(Glu). tRNA(Glu) + L-Glutamate + ATP <=> L-Glutamyl-tRNA(Glu) + Diphosphate + AMP (R05578, EC 6.1.1.17). Catalysed by glutamyl-tRNA synthetase: EARS2 (107516088); bifunctional glutamyl/prolyl-tRNA synthetase: EPRS1 (107520850).
  5-Aminolevulinate <=> Porphobilinogen. 2 5-Aminolevulinate <=> Porphobilinogen + 2 H2O (R00036, EC 4.2.1.24). Catalysed by porphobilinogen synthase: ALAD (107500759).
  Porphobilinogen <=> Hydroxymethylbilane. 4 Porphobilinogen + H2O <=> Hydroxymethylbilane + 4 Ammonia (R00084, EC 2.5.1.61). Catalysed by hydroxymethylbilane synthase: HMBS (107507924).
  Hydroxymethylbilane <=> Uroporphyrinogen III. Hydroxymethylbilane <=> Uroporphyrinogen III + H2O (R03165, EC 4.2.1.75). Catalysed by uroporphyrinogen-III synthase: UROS (107512573).
  Isocitrate <=> 2-Oxoglutarate. Isocitrate + NAD+ <=> 2-Oxoglutarate + CO2 + NADH + H+ (R00709, EC 1.1.1.41). Catalysed by isocitrate dehydrogenase (NAD+): IDH3A (107500510), IDH3G (107504701), 107507395, IDH3B (107511160).
  3-Phospho-D-glycerate <=> 3-Phosphonooxypyruvate. 3-Phospho-D-glycerate + NAD+ <=> 3-Phosphonooxypyruvate + NADH + H+ (R01513, EC 1.1.1.95). Catalysed by D-3-phosphoglycerate dehydrogenase / 2-oxoglutarate reductase: PHGDH (107514351).
  D-Ribose 5-phosphate <=> 5-Phospho-alpha-D-ribose 1-diphosphate. ATP + D-Ribose 5-phosphate <=> AMP + 5-Phospho-alpha-D-ribose 1-diphosphate (R01049, EC 2.7.6.1). Catalysed by ribose-phosphate pyrophosphokinase: PRPS2 (107497596), PRPS1 (107501453), PRPS1L1 (107507971).
  L-Pipecolate <=> (S)-2,3,4,5-Tetrahydropyridine-2-carboxylate. L-Pipecolate + Oxygen <=> (S)-2,3,4,5-Tetrahydropyridine-2-carboxylate + Hydrogen peroxide (R02204, EC 1.5.3.7). Catalysed by sarcosine oxidase / L-pipecolate oxidase: PIPOX (107507766).
  L-2-Aminoadipate 6-semialdehyde <=> L-2-Aminoadipate. L-2-Aminoadipate 6-semialdehyde + NAD+ + H2O <=> L-2-Aminoadipate + NADH + H+ (R03102, EC 1.2.1.31). Catalysed by aldehyde dehydrogenase family 7 member A1: ALDH7A1.
  L-2-Aminoadipate 6-semialdehyde <=> L-2-Aminoadipate. L-2-Aminoadipate 6-semialdehyde + NADP+ + H2O <=> L-2-Aminoadipate + NADPH + H+ (R03103, EC 1.2.1.31). Catalysed by aldehyde dehydrogenase family 7 member A1: ALDH7A1.
  L-Serine <=> 5,10-Methylenetetrahydromethanopterin. L-Serine + 5,6,7,8-Tetrahydromethanopterin <=> 5,10-Methylenetetrahydromethanopterin + Glycine + H2O (R09099, EC 2.1.2.1). Catalysed by glycine hydroxymethyltransferase: SHMT2, SHMT1.
  2-Phospho-D-glycerate <=> 3-Phospho-D-glycerate (R01518, EC 5.4.2.11). Catalysed by 2,3-bisphosphoglycerate-dependent phosphoglycerate mutase: PGAM2 (107512380), PGAM1 (107520421); bisphosphoglycerate/phosphoglycerate mutase: BPGM (107510540).
  alpha-D-Glucose 6-phosphate <=> beta-D-Fructose 6-phosphate (R02740, EC 5.3.1.9). Catalysed by glucose-6-phosphate isomerase: GPI.
  Homogentisate <=> 4-Maleylacetoacetate. Homogentisate + Oxygen <=> 4-Maleylacetoacetate (R02519, EC 1.13.11.5). Catalysed by homogentisate 1,2-dioxygenase: HGD (107517760).
  4-Maleylacetoacetate <=> 4-Fumarylacetoacetate (R03181, EC 5.2.1.2). Catalysed by maleylacetoacetate isomerase: GSTZ1 (107516668).
  3-Fumarylpyruvate <=> Fumarate + Pyruvate. 3-Fumarylpyruvate + H2O <=> Fumarate + Pyruvate (R01085, EC 3.7.1.5). Catalysed by acylpyruvate hydrolase: FAHD1 (107506080).
  Gentisate aldehyde <=> 2,5-Dihydroxybenzoate. 2,5-Dihydroxybenzoate + Hydrogen peroxide <=> Gentisate aldehyde + Oxygen + H2O (R02657, EC 1.2.3.1). Catalysed by aldehyde oxidase: 107503175, 107503179.
  S-(Hydroxymethyl)glutathione <=> S-Formylglutathione. S-(Hydroxymethyl)glutathione + NAD+ <=> S-Formylglutathione + NADH + H+ (R06983, EC 1.1.1.284). Catalysed by S-(hydroxymethyl)glutathione dehydrogenase / alcohol dehydrogenase: ADH5 (107504416).
  S-Formylglutathione <=> Formate. S-Formylglutathione + H2O <=> Formate + Glutathione (R00527, EC 3.1.2.12). Catalysed by S-formylglutathione hydrolase: ESD (107509627).
  5-Methyltetrahydrofolate <=> 5,10-Methylenetetrahydrofolate. 5-Methyltetrahydrofolate + NADP+ <=> 5,10-Methylenetetrahydrofolate + NADPH + H+ (R01224, EC 1.5.1.53). Catalysed by methylenetetrahydrofolate reductase (NADPH): MTHFR (107513124).
  D-Gluconic acid <=> 6-Phospho-D-gluconate. ATP + D-Gluconic acid <=> ADP + 6-Phospho-D-gluconate (R01737, EC 2.7.1.12). Catalysed by gluconokinase: IDNK (107502758).
  Xanthine <=> Urate. Xanthine + NAD+ + H2O <=> Urate + NADH + H+ (R02103, EC 1.17.1.4). Catalysed by xanthine dehydrogenase/oxidase: XDH (107505738).
  Urate <=> 5-Hydroxyisourate. Urate + Oxygen + H2O <=> 5-Hydroxyisourate + Hydrogen peroxide (R02106, EC 1.7.3.3). Catalysed by urate oxidase: 107511587.
  5-Hydroxyisourate <=> 5-Hydroxy-2-oxo-4-ureido-2,5-dihydro-1H-imidazole-5-carboxylate. 5-Hydroxyisourate + H2O <=> 5-Hydroxy-2-oxo-4-ureido-2,5-dihydro-1H-imidazole-5-carboxylate (R06601, EC 3.5.2.17). Catalysed by 5-hydroxyisourate hydrolase: 107502104, 107516267.
  Allantoate <=> (S)-Ureidoglycolate + Urea. Allantoate + H2O <=> (S)-Ureidoglycolate + Urea (R02422, EC 3.5.3.4). Catalysed by allantoicase: ALLC (107516269).
  Ammonia <=> L-Glutamine. ATP + L-Glutamate + Ammonia <=> ADP + Orthophosphate + L-Glutamine (R00253, EC 6.3.1.2). Catalysed by glutamine synthetase: GLUL (107511281).
  1,3,7-Trimethyluric acid <=> 3,6,8-Trimethylallantoin. 1,3,7-Trimethyluric acid + Oxygen + 2 H2O <=> 3,6,8-Trimethylallantoin + CO2 + Hydrogen peroxide (R07981, EC 1.7.3.3). Catalysed by urate oxidase: 107511587.
  3'-Phosphoadenylyl sulfate <=> Adenylyl sulfate. 3'-Phosphoadenylyl sulfate + H2O <=> Adenylyl sulfate + Orthophosphate (R00508, EC 3.1.3.7). Catalysed by 3'(2'), 5'-bisphosphate nucleotidase: BPNT1 (107520828); Golgi-resident PAP phosphatase: BPNT2 (107500729).
  Sulfite <=> Sulfate. Sulfite + Oxygen + H2O <=> Sulfate + Hydrogen peroxide (R00533, EC 1.8.3.1). Catalysed by sulfite oxidase: SUOX (107521284).
  Hydrogen sulfide <=> S-Sulfanylglutathione. Hydrogen sulfide + Glutathione + Quinone <=> S-Sulfanylglutathione + Hydroquinone (R11929, EC 1.8.5.8). Catalysed by eukaryotic sulfide quinone oxidoreductase: SQOR (107514961).
  S-Sulfanylglutathione <=> Sulfite. S-Sulfanylglutathione + Oxygen + H2O <=> Glutathione + Sulfite (R08678, EC 1.13.11.18). Catalysed by sulfur dioxygenase: ETHE1 (107512297).
  Methanethiol <=> Hydrogen sulfide. Methanethiol + Oxygen + H2O <=> Hydrogen sulfide + Formaldehyde + Hydrogen peroxide (R01851, EC 1.8.3.4). Catalysed by methanethiol oxidase: SELENBP1 (107499053).
  Thiosulfate <=> Sulfite. Thiosulfate + Cyanide ion <=> Sulfite + Thiocyanate (R01931, EC 2.8.1.1). Catalysed by thiosulfate/3-mercaptopyruvate sulfurtransferase: TST (107519274), MPST (107519275).
  Carbamoyl phosphate <=> Ammonia + CO2. 2 ATP + Ammonia + CO2 + H2O <=> 2 ADP + Orthophosphate + Carbamoyl phosphate (R00149, EC 6.3.4.16). Catalysed by carbamoyl-phosphate synthase (ammonia): CPS1 (107517643).
  D-Glucose 1-phosphate <=> UDP-glucose. UTP + D-Glucose 1-phosphate <=> Diphosphate + UDP-glucose (R00289, EC 2.7.7.9). Catalysed by UTP--glucose-1-phosphate uridylyltransferase: UGP2 (107518306).
  UDP-glucose <=> UDP-glucuronate. UDP-glucose + H2O + 2 NAD+ <=> UDP-glucuronate + 2 NADH + 2 H+ (R00286, EC 1.1.1.22). Catalysed by UDPglucose 6-dehydrogenase: UGDH (107497764).
  O-Phospho-L-serine <=> L-Serine. O-Phospho-L-serine + H2O <=> L-Serine + Orthophosphate (R00582, EC 3.1.3.3). Catalysed by phosphoserine phosphatase: PSPH (107507452).
  Ethanol <=> Acetaldehyde. Ethanol + NADP+ <=> Acetaldehyde + NADPH + H+ (R00746, EC 1.1.1.2). Catalysed by alcohol dehydrogenase (NADP+): AKR1A1 (107506894).
  Ethanol <=> Acetaldehyde. Ethanol + NAD+ <=> Acetaldehyde + NADH + H+ (R00754, EC 1.1.1.1). Catalysed by S-(hydroxymethyl)glutathione dehydrogenase / alcohol dehydrogenase: ADH5.
  D-Fructose <=> D-Fructose 1-phosphate. ATP + D-Fructose <=> ADP + D-Fructose 1-phosphate (R00866, EC 2.7.1.3). Catalysed by ketohexokinase: KHK (107502157).
  D-Fructose 1-phosphate <=> Glycerone phosphate. D-Fructose 1-phosphate <=> Glycerone phosphate + D-Glyceraldehyde (R02568, EC 4.1.2.13). Catalysed by fructose-bisphosphate aldolase, class I: ALDOB, ALDOC, ALDOA.
  alpha-D-Glucose <=> beta-D-Glucose (R01602, EC 5.1.3.3). Catalysed by aldose 1-epimerase: GALM (107519564), 107519652.
  D-Glucono-1,5-lactone <=> D-Gluconic acid. D-Glucono-1,5-lactone + H2O <=> D-Gluconic acid (R01519, EC 3.1.1.17). Catalysed by gluconolactonase: RGN (107501550).
  beta-D-Glucose <=> beta-D-Glucose 6-phosphate. ATP + beta-D-Glucose <=> ADP + beta-D-Glucose 6-phosphate (R01600, EC 2.7.1.1, 2.7.1.2). Catalysed by hexokinase: HK2 (107502916), HK1 (107504088), HKDC1 (107504095), HK3 (107517523); glucokinase: GCK (107512383).
  beta-D-Glucose <=> beta-D-Glucose 6-phosphate. beta-D-Glucose + ADP <=> beta-D-Glucose 6-phosphate + AMP (R09086, EC 2.7.1.147). Catalysed by ADP-dependent glucokinase: ADPGK (107501104).
  alpha-D-Glucose <=> alpha-D-Glucose 6-phosphate. ATP + alpha-D-Glucose <=> ADP + alpha-D-Glucose 6-phosphate (R01786, EC 2.7.1.1, 2.7.1.2). Catalysed by hexokinase: HK2, HK1, HKDC1, HK3; glucokinase: GCK.
  alpha-D-Glucose <=> alpha-D-Glucose 6-phosphate. alpha-D-Glucose + ADP <=> alpha-D-Glucose 6-phosphate + AMP (R09085, EC 2.7.1.147). Catalysed by ADP-dependent glucokinase: ADPGK.
  D-Glucose 1-phosphate <=> alpha-D-Glucose 6-phosphate (R00959, EC 5.4.2.2). Catalysed by phosphoglucomutase: PGM1 (107508518); phosphoglucomutase / phosphopentomutase: PGM2 (107508731).
  Butanoyl-CoA <=> Crotonoyl-CoA. Butanoyl-CoA + FAD <=> FADH2 + Crotonoyl-CoA (R01175, EC 1.3.8.1). Catalysed by butyryl-CoA dehydrogenase: ACADS (107501257).
  Benzoyl phosphate <=> Benzoate. Benzoyl phosphate + H2O <=> Benzoate + Orthophosphate (R01421, EC 3.6.1.7). Catalysed by acylphosphatase: ACYP1 (107498907), ACYP2 (107501374).
  Pyridoxal <=> 4-Pyridoxate. Pyridoxal + Oxygen + H2O <=> 4-Pyridoxate + Hydrogen peroxide (R01709, EC 1.2.3.1). Catalysed by aldehyde oxidase: 107503175, 107503179.
  Pyridoxamine <=> Pyridoxal. Pyridoxamine + H2O + Oxygen <=> Pyridoxal + Ammonia + Hydrogen peroxide (R01710, EC 1.4.3.5). Catalysed by pyridoxamine 5'-phosphate oxidase: PNPO (107520661).
  Pyridoxine <=> Pyridoxal. Pyridoxine + Oxygen <=> Pyridoxal + Hydrogen peroxide (R01711, EC 1.4.3.5). Catalysed by pyridoxamine 5'-phosphate oxidase: PNPO.
  (S)-Lactate <=> Pyruvate. (S)-Lactate + NAD+ <=> Pyruvate + NADH + H+ (R00703, EC 1.1.1.27). Catalysed by L-lactate dehydrogenase: 107504804, LDHA (107504806), LDHB (107508576), LDHAL6B (107519825).
  epsilon-Caprolactone <=> 6-Hydroxyhexanoic acid. epsilon-Caprolactone + H2O <=> 6-Hydroxyhexanoic acid (R03751, EC 3.1.1.17). Catalysed by gluconolactonase: RGN.
  6-Hydroxyhexanoic acid <=> Adipate semialdehyde. 6-Hydroxyhexanoic acid + NADP+ <=> Adipate semialdehyde + NADPH + H+ (R05231, EC 1.1.1.2). Catalysed by alcohol dehydrogenase (NADP+): AKR1A1.
  3-Hydroxy-3-(4-methylpent-3-en-1-yl)glutaryl-CoA <=> 7-Methyl-3-oxo-6-octenoyl-CoA. 3-Hydroxy-3-(4-methylpent-3-en-1-yl)glutaryl-CoA <=> 7-Methyl-3-oxo-6-octenoyl-CoA + Acetate (R08090, EC 4.1.3.4). Catalysed by hydroxymethylglutaryl-CoA lyase: HMGCL (107501014), HMGCLL1 (107511376).
  3-Hydroxy-5-methylhex-4-enoyl-CoA <=> 5-Methyl-3-oxo-4-hexenoyl-CoA. 3-Hydroxy-5-methylhex-4-enoyl-CoA + NAD+ <=> 5-Methyl-3-oxo-4-hexenoyl-CoA + NADH + H+ (R08094, EC 1.1.1.35). Catalysed by 3-hydroxyacyl-CoA dehydrogenase: HADH.
  O-Phospho-L-serine <=> 3-Phosphonooxypyruvate. O-Phospho-L-serine + 2-Oxoglutarate <=> 3-Phosphonooxypyruvate + L-Glutamate (R04173, EC 2.6.1.52). Catalysed by phosphoserine aminotransferase: PSAT1 (107517198).
  Protoanemonin <=> cis-Acetylacrylate. Protoanemonin + H2O <=> cis-Acetylacrylate (R05510, EC 3.1.1.45). Catalysed by carboxymethylenebutenolidase: 107498655, 107520799.
  cis-4-Carboxymethylenebut-2-en-4-olide <=> 2-Maleylacetate. cis-4-Carboxymethylenebut-2-en-4-olide + H2O <=> 2-Maleylacetate (R03893, EC 3.1.1.45). Catalysed by carboxymethylenebutenolidase: 107498655, 107520799.
  Chloroacetaldehyde <=> Chloroacetic acid. Chloroacetaldehyde + NAD+ + H2O <=> Chloroacetic acid + NADH + H+ (R05286, EC 1.2.1.3). Catalysed by aldehyde dehydrogenase (NAD+): ALDH16A1, ALDH3A2, ALDH1B1, ALDH2.
  trans-3-Chloro-2-propene-1-ol <=> trans-3-Chloroallyl aldehyde. trans-3-Chloro-2-propene-1-ol + NAD+ <=> trans-3-Chloroallyl aldehyde + NADH + H+ (R05233, EC 1.1.1.1). Catalysed by S-(hydroxymethyl)glutathione dehydrogenase / alcohol dehydrogenase: ADH5.
  trans-3-Chloroallyl aldehyde <=> trans-3-Chloroacrylic acid. trans-3-Chloroallyl aldehyde + H2O <=> trans-3-Chloroacrylic acid + 2 H+ (R05237, EC 1.2.1.3). Catalysed by aldehyde dehydrogenase (NAD+): ALDH16A1, ALDH3A2, ALDH1B1, ALDH2.
  cis-3-Chloro-2-propene-1-ol <=> cis-3-Chloroallyl aldehyde. cis-3-Chloro-2-propene-1-ol + NAD+ <=> cis-3-Chloroallyl aldehyde + NADH + H+ (R05234, EC 1.1.1.1). Catalysed by S-(hydroxymethyl)glutathione dehydrogenase / alcohol dehydrogenase: ADH5.
  cis-3-Chloroallyl aldehyde <=> cis-3-Chloroacrylic acid. cis-3-Chloroallyl aldehyde + H2O <=> cis-3-Chloroacrylic acid + 2 H+ (R05238, EC 1.2.1.3). Catalysed by aldehyde dehydrogenase (NAD+): ALDH16A1, ALDH3A2, ALDH1B1, ALDH2.
  Phenylacetaldehyde <=> Phenylacetic acid. Phenylacetaldehyde + NAD+ + H2O <=> Phenylacetic acid + NADH + H+ (R02536, EC 1.2.1.5). Catalysed by aldehyde dehydrogenase (NAD(P)+): ALDH3B1, 107503541, ALDH3A1.
  Phenylacetaldehyde <=> Phenylacetic acid. Phenylacetaldehyde + NADP+ + H2O <=> Phenylacetic acid + NADPH + H+ (R02537, EC 1.2.1.5). Catalysed by aldehyde dehydrogenase (NAD(P)+): ALDH3B1, 107503541, ALDH3A1.
  cis-2-Chloro-4-carboxymethylenebut-2-en-1,4-olide <=> 2-Chloromaleylacetate. cis-2-Chloro-4-carboxymethylenebut-2-en-1,4-olide + H2O <=> 2-Chloromaleylacetate (R05511, EC 3.1.1.45). Catalysed by carboxymethylenebutenolidase: 107498655, 107520799.
  trans-4-Carboxymethylenebut-2-en-4-olide <=> 2-Maleylacetate. trans-4-Carboxymethylenebut-2-en-4-olide + H2O <=> 2-Maleylacetate (R06838, EC 3.1.1.45). Catalysed by carboxymethylenebutenolidase: 107498655, 107520799.
  2,5-Dichloro-carboxymethylenebut-2-en-4-olide <=> 2,5-Dichloro-4-oxohex-2-enedioate. 2,5-Dichloro-carboxymethylenebut-2-en-4-olide + H2O <=> 2,5-Dichloro-4-oxohex-2-enedioate (R06835, EC 3.1.1.45). Catalysed by carboxymethylenebutenolidase: 107498655, 107520799.
  1-Hydroxymethylnaphthalene <=> 1-Naphthaldehyde. 1-Hydroxymethylnaphthalene + NAD+ <=> 1-Naphthaldehyde + NADH + H+ (R06917, EC 1.1.1.1). Catalysed by S-(hydroxymethyl)glutathione dehydrogenase / alcohol dehydrogenase: ADH5.
  (2-Naphthyl)methanol <=> 2-Naphthaldehyde. (2-Naphthyl)methanol + NAD+ <=> 2-Naphthaldehyde + NADH + H+ (R06927, EC 1.1.1.1). Catalysed by S-(hydroxymethyl)glutathione dehydrogenase / alcohol dehydrogenase: ADH5.
  2,4-Diamino-6-nitrotoluene <=> 4-Acetamido-2-amino-6-nitrotoluene. 2,4-Diamino-6-nitrotoluene + Acetyl-CoA <=> 4-Acetamido-2-amino-6-nitrotoluene + CoA (R08036, EC 2.3.1.5). Catalysed by arylamine N-acetyltransferase: 107503880.
  5-Fluoromuconolactone <=> 2-Maleylacetate. 5-Fluoromuconolactone + H2O <=> 2-Maleylacetate + Hydrofluoric acid (R08120, EC 3.1.1.45). Catalysed by carboxymethylenebutenolidase: 107498655, 107520799.
  4-Fluoromuconolactone <=> 2-Maleylacetate. 4-Fluoromuconolactone + H2O <=> 2-Maleylacetate + Hydrofluoric acid (R08121, EC 3.1.1.45). Catalysed by carboxymethylenebutenolidase: 107498655, 107520799.
  L-Fuconate <=> 2-Dehydro-3-deoxy-L-fuconate. L-Fuconate <=> 2-Dehydro-3-deoxy-L-fuconate + H2O (R03688, EC 4.2.1.68). Catalysed by L-fuconate dehydratase: ENOSF1 (107520588).
  2,3,5-Trichlorodienelactone <=> 2,3,5-Trichloromaleylacetate. 2,3,5-Trichlorodienelactone + H2O <=> 2,3,5-Trichloromaleylacetate (R09136, EC 3.1.1.45). Catalysed by carboxymethylenebutenolidase: 107498655, 107520799.
  3-Chloro-2-methyldienelactone <=> 3-Chloro-2-methylmaleylacetate. 3-Chloro-2-methyldienelactone + H2O <=> 3-Chloro-2-methylmaleylacetate (R09220, EC 3.1.1.45). Catalysed by carboxymethylenebutenolidase: 107498655, 107520799.
  2-Chloro-5-methyl-cis-dienelactone <=> 2-Chloro-5-methylmaleylacetate. 2-Chloro-5-methyl-cis-dienelactone + H2O <=> 2-Chloro-5-methylmaleylacetate (R09222, EC 3.1.1.45). Catalysed by carboxymethylenebutenolidase: 107498655, 107520799.

[Other genes on the map]
  AMACR (107498645): LOW QUALITY PROTEIN: alpha-methylacyl-CoA racemase [K01796; EC 5.1.99.4]
  PDHX (107504103): dihydrolipoamide dehydrogenase-binding protein of pyruvate dehydrogenase complex [K13997]

The pathway described above: Microbial metabolism in diverse environments - Rousettus aegyptiacus (Egyptian rousette)
KEGG pathway ray01120
Class: Pathway map

[Modules complete in this genome]
  Pentose phosphate pathway (Pentose phosphate cycle) (M00004)
  Pentose phosphate pathway, oxidative phase, glucose-6P => ribulose-5P (M00006)
  Pentose phosphate pathway, non-oxidative phase, fructose-6P => ribose-5P (M00007)
